Path2Models BMID000000142285: Limonene and pinene degradation
Organism: Sinorhizobium fredii USDA 257
3 reactions and 6 genes.
The model assigns no subsystems; reactions are grouped by the KEGG pathway of their KEGG reaction, so a group may be only a fragment of its pathway. Arrows are two-way because the pipeline did not curate directions.

- H2O + perillyl aldehyde + NAD(+) <-> 2 H(+) + NADH(2-) + perillate in the intracellular. Aldehyde:NAD+ oxidoreductase (EC 1.2.1.3), encoded by USDA257_c29990 or USDA257_c47700 or USDA257_c58040. KEGG R06366.
- 3-Hydroxy-2,6-dimethyl-5-methylene-heptanoyl-CoA <-> trans-2-Methyl-5-isopropylhexa-2,5-dienoyl-CoA + H2O in the intracellular. trans-2-Methyl-5-isopropylhexa-2,5-dienoyl-CoA hydro-lyase (EC 4.2.1.17), encoded by USDA257_c01470 or USDA257_c15550 or USDA257_c62210. KEGG R06412.
- 3-Hydroxy-2,6-dimethyl-5-methylene-heptanoyl-CoA <-> cis-2-Methyl-5-isopropylhexa-2,5-dienoyl-CoA + H2O in the intracellular. cis-2-Methyl-5-isopropylhexa-2,5-dienoyl-CoA hydro-lyase (EC 4.2.1.17), encoded by USDA257_c01470 or USDA257_c15550 or USDA257_c62210. KEGG R06411.